One subsystem of AGORA2 Salmonella enterica subsp enterica serovar Agona str 55 U 08, a genome-scale metabolic model of Salmonella enterica subsp enterica serovar Agona str 55 U 08, version 2.01: 18 reactions and 9 genes.

- L-alanyl-L-aspartate + H2O <-> L-alanine + L-aspartate in the cytosol. Hydrolysis of L-alanyl-L-aspartate (EC 3.4.11.23), encoded by (WP_001018214.1 or SA55_RS24435) or SA55_RS26615 or SA55_RS20850 or SA55_RS25450 or SA55_RS13215 or (WP_000133541.1 or SA55_RS15460) or (SA55_RS13215 or SA55_RS18950). MetaNetX MNXR63966.
- L-alanyl-L-glutamine + H2O <-> L-alanine + L-glutamine in the cytosol. Hydrolysis of L-alanyl-L-glutamine (EC 3.4.11.23), encoded by (WP_001018214.1 or SA55_RS24435) or SA55_RS26615 or SA55_RS20850 or SA55_RS25450 or SA55_RS13215 or (SA55_RS15460 or WP_000133541.1) or (SA55_RS18950 or SA55_RS13215). MetaNetX MNXR63967.
- L-alanyl-L-glutamate + H2O <-> L-alanine + L-glutamate in the cytosol. Hydrolysis of L-alanyl-L-glutamate (EC 3.4.11.23), encoded by (SA55_RS24435 or WP_001018214.1) or SA55_RS26615 or SA55_RS20850 or SA55_RS25450 or SA55_RS13215 or (WP_000133541.1 or SA55_RS15460) or (SA55_RS13215 or SA55_RS18950). MetaNetX MNXR46338.
- L-alanylglycine + H2O <-> L-alanine + Glycine in the cytosol. Hydrolysis of L-alanylglycine (EC 3.4.11.23), encoded by (WP_001018214.1 or SA55_RS24435) or SA55_RS26615 or SA55_RS20850 or SA55_RS25450 or SA55_RS13215 or (WP_000133541.1 or SA55_RS15460) or (SA55_RS18950 or SA55_RS13215). MetaNetX MNXR63968.
- L-alanyl-L-histidine + H2O <-> L-alanine + L-histidine in the cytosol. Hydrolysis of L-alanyl-L-histidine (EC 3.4.11.23), encoded by (WP_001018214.1 or SA55_RS24435) or SA55_RS26615 or SA55_RS20850 or SA55_RS25450 or SA55_RS13215 or (SA55_RS15460 or WP_000133541.1) or (SA55_RS13215 or SA55_RS18950). MetaNetX MNXR63969.
- L-alanyl-L-leucine + H2O <-> L-alanine + L-leucine in the cytosol. Hydrolysis of L-alanyl-L-leucine (EC 3.4.11.23), encoded by (WP_001018214.1 or SA55_RS24435) or SA55_RS26615 or SA55_RS20850 or SA55_RS25450 or SA55_RS13215 or (SA55_RS15460 or WP_000133541.1) or (SA55_RS18950 or SA55_RS13215). MetaNetX MNXR14387.
- L-alanyl-L-threonine + H2O <-> L-alanine + L-threonine in the cytosol. Hydrolysis of L-alanyl-L-threonine (EC 3.4.11.23), encoded by (WP_001018214.1 or SA55_RS24435) or SA55_RS26615 or SA55_RS20850 or SA55_RS25450 or SA55_RS13215 or (WP_000133541.1 or SA55_RS15460) or (SA55_RS13215 or SA55_RS18950). MetaNetX MNXR80879.
- H2O + L-methionyl-L-alanine <-> L-alanine + L-methionine in the cytosol. Hydrolysis of L-methionyl-L-alanine (EC 3.4.11.23), encoded by (WP_001018214.1 or SA55_RS24435) or SA55_RS26615 or SA55_RS20850 or SA55_RS25450 or SA55_RS13215 or (SA55_RS15460 or WP_000133541.1) or (SA55_RS13215 or SA55_RS18950). MetaNetX MNXR80876.
- Glycyl-L-methionine + H2O <-> Glycine + L-methionine in the cytosol. Hydrolysis of Glycyl-L-methionine (EC 3.4.11.23), encoded by (SA55_RS24435 or WP_001018214.1) or SA55_RS26615 or SA55_RS20850 or SA55_RS25450 or SA55_RS13215 or (WP_000133541.1 or SA55_RS15460) or (SA55_RS13215 or SA55_RS18950). MetaNetX MNXR63965.
- Glycyl-L-asparagine + H2O <-> L-asparagine + Glycine in the cytosol. Hydrolysis of Glycyl-L-asparagine (EC 3.4.11.23), encoded by (SA55_RS24435 or WP_001018214.1) or SA55_RS26615 or SA55_RS20850 or SA55_RS25450 or SA55_RS13215 or (SA55_RS15460 or WP_000133541.1) or (SA55_RS13215 or SA55_RS18950). MetaNetX MNXR63971.
- Glycyl-L-aspartate + H2O <-> L-aspartate + Glycine in the cytosol. Hydrolysis of Glycyl-L-aspartate (EC 3.4.11.23), encoded by (SA55_RS24435 or WP_001018214.1) or SA55_RS26615 or SA55_RS20850 or SA55_RS25450 or SA55_RS13215 or (WP_000133541.1 or SA55_RS15460) or (SA55_RS18950 or SA55_RS13215). MetaNetX MNXR63975.
- Glycyl-L-glutamine + H2O <-> L-glutamine + Glycine in the cytosol. Hydrolysis of Glycyl-L-glutamine (EC 3.4.11.23), encoded by (SA55_RS24435 or WP_001018214.1) or SA55_RS26615 or SA55_RS20850 or SA55_RS25450 or SA55_RS13215 or (SA55_RS15460 or WP_000133541.1) or (SA55_RS13215 or SA55_RS18950). MetaNetX MNXR63972.
- Glycyl-L-glutamate + H2O <-> L-glutamate + Glycine in the cytosol. Hydrolysis of Glycyl-L-glutamate (EC 3.4.11.23), encoded by (SA55_RS24435 or WP_001018214.1) or SA55_RS26615 or SA55_RS20850 or SA55_RS25450 or SA55_RS13215 or (WP_000133541.1 or SA55_RS15460) or (SA55_RS18950 or SA55_RS13215). MetaNetX MNXR63973.
- Glycylleucine + H2O <-> Glycine + L-leucine in the cytosol. Hydrolysis of Glycylleucine (EC 3.4.11.2), encoded by (SA55_RS24435 or WP_001018214.1) or SA55_RS26615 or SA55_RS20850 or SA55_RS25450 or SA55_RS13215 or (SA55_RS15460 or WP_000133541.1) or (SA55_RS13215 or SA55_RS18950). MetaNetX MNXR100349.
- Glycylphenylalanine + H2O <-> Glycine + L-phenylalanine in the cytosol. Hydrolysis of Glycylphenylalanine (EC 3.4.11.2), encoded by (WP_001018214.1 or SA55_RS24435) or SA55_RS26615 or SA55_RS20850 or SA55_RS25450 or SA55_RS13215 or (SA55_RS15460 or WP_000133541.1) or (SA55_RS18950 or SA55_RS13215). MetaNetX MNXR100357.
- Glycylproline + H2O <-> Glycine + L-proline in the cytosol. Hydrolysis of Prolylglycine (EC 3.4.13.18), encoded by (SA55_RS24435 or WP_001018214.1) or SA55_RS26615 or SA55_RS20850 or SA55_RS25450 or SA55_RS13215 or (SA55_RS15460 or WP_000133541.1) or (SA55_RS13215 or SA55_RS18950). MetaNetX MNXR100360.
- Glycyl-L-tyrosine + H2O <-> Glycine + L-tyrosine in the cytosol. Hydrolysis of Glycyl-L-tyrosine (EC 3.4.11.23), encoded by (SA55_RS24435 or WP_001018214.1) or SA55_RS26615 or SA55_RS20850 or SA55_RS25450 or SA55_RS13215 or (WP_000133541.1 or SA55_RS15460) or (SA55_RS13215 or SA55_RS18950). MetaNetX MNXR29607.
- Gly-Cys + H2O -> L-cysteine + Glycine in the cytosol. Gly-Cys aminopeptidase, encoded by (WP_001018214.1 or SA55_RS24435) or SA55_RS26615 or SA55_RS20850 or SA55_RS25450 or SA55_RS13215 or (WP_000133541.1 or SA55_RS15460) or (SA55_RS18950 or SA55_RS13215). MetaNetX MNXR29604.

Subsystem: Peptide metabolism